One subsystem of ModelinRefCondition_dgdg180_c (bgoli/cbmpy-dev), a genome-scale metabolic model of an organism or community that the file does not name: 70 reactions.
The model file names no subsystems; reactions are grouped by the subsystem or pathway that their identifiers have in BiGG, VMH, KEGG or MetaCyc, so a group may be only a fragment of its pathway.

- L-Glutamine + D-Fructose 6-phosphate -> L-Glutamate + D-Glucosamine 6-phosphate in the cytosol. glutamine-fructose-6-phosphate transaminase (EC 2.6.1.16), no gene assigned.
- D-Glucosamine 1-phosphate <-> D-Glucosamine 6-phosphate in the cytosol. phosphoglucosamine mutase (EC 5.4.2.10), no gene assigned.
- D-Glutamate <-> L-Glutamate in the cytosol. glutamate racemase (EC 5.1.1.3), no gene assigned.
- H+ + Nicotinamide adenine dinucleotide phosphate - reduced + Acetoacetyl-ACP <-> (3R)-3-Hydroxyacyl-[acyl-carrier protein] + Nicotinamide adenine dinucleotide phosphate in the cytosol. 3-oxoacyl-[acyl-carrier-protein] reductase (n-C4_0) (EC 1.1.1.100), no gene assigned.
- (3R)-3-Hydroxyacyl-[acyl-carrier protein] -> H2O + But-2-enoyl-[acyl-carrier protein] in the cytosol. 3-hydroxyacyl-[acyl-carrier-protein] dehydratase (n-C4_0) (EC 4.2.1.58), no gene assigned.
- H+ + But-2-enoyl-[acyl-carrier protein] + Nicotinamide adenine dinucleotide phosphate - reduced -> Nicotinamide adenine dinucleotide phosphate + Butyryl-ACP (n-C4_0ACP) in the cytosol. enoyl-[acyl-carrier-protein] reductase (NADPH) (n-C4_0) (EC 2.3.1.86), no gene assigned.
- H+ + Malonyl-[acyl-carrier protein] + Butyryl-ACP (n-C4_0ACP) -> CO2 + 3-Oxohexanoyl-[acyl-carrier protein] + acyl carrier protein in the cytosol. 3-oxoacyl-[acyl-carrier-protein] synthase (n-C6_0) (EC 2.3.1.86), no gene assigned.
- H+ + Nicotinamide adenine dinucleotide phosphate - reduced + 3-Oxohexanoyl-[acyl-carrier protein] <-> (R)-3-Hydroxyhexanoyl-[acyl-carrier protein] + Nicotinamide adenine dinucleotide phosphate in the cytosol. 3-oxoacyl-[acyl-carrier-protein] reductase (n-C6_0) (EC 1.1.1.100, 2.3.1.-, 2.3.1.85), no gene assigned.
- (R)-3-Hydroxyhexanoyl-[acyl-carrier protein] -> H2O + trans-Hex-2-enoyl-[acyl-carrier protein] in the cytosol. 3-hydroxyacyl-[acyl-carrier-protein] dehydratase (n-C6_0) (EC 2.3.1.-, 2.3.1.85, 2.3.1.86), no gene assigned.
- H+ + trans-Hex-2-enoyl-[acyl-carrier protein] + Nicotinamide adenine dinucleotide phosphate - reduced -> Nicotinamide adenine dinucleotide phosphate + Hexanoyl-ACP (n-C6_0ACP) in the cytosol. enoyl-[acyl-carrier-protein] reductase (NADPH) (n-C6_0) (EC 2.3.1.86), no gene assigned.
- H+ + Malonyl-[acyl-carrier protein] + Hexanoyl-ACP (n-C6_0ACP) -> CO2 + 3-Oxooctanoyl-[acyl-carrier protein] + acyl carrier protein in the cytosol. 3-oxoacyl-[acyl-carrier-protein] synthase (n-C8_0) (EC 2.3.1.86), no gene assigned.
- H+ + Nicotinamide adenine dinucleotide phosphate - reduced + 3-Oxooctanoyl-[acyl-carrier protein] <-> (R)-3-Hydroxyoctanoyl-[acyl-carrier protein] + Nicotinamide adenine dinucleotide phosphate in the cytosol. 3-oxoacyl-[acyl-carrier-protein] reductase (n-C8_0) (EC 1.1.1.100, 2.3.1.-, 2.3.1.85), no gene assigned.
- (R)-3-Hydroxyoctanoyl-[acyl-carrier protein] -> H2O + trans-Oct-2-enoyl-[acyl-carrier protein] in the cytosol. 3-hydroxyacyl-[acyl-carrier-protein] dehydratase (n-C8_0) (EC 2.3.1.-, 2.3.1.85, 2.3.1.86), no gene assigned.
- H+ + trans-Oct-2-enoyl-[acyl-carrier protein] + Nicotinamide adenine dinucleotide phosphate - reduced -> Nicotinamide adenine dinucleotide phosphate + Octanoyl-ACP (n-C8_0ACP) in the cytosol. enoyl-[acyl-carrier-protein] reductase (NADPH) (n-C8_0) (EC 2.3.1.86), no gene assigned.
- H+ + Malonyl-[acyl-carrier protein] + Octanoyl-ACP (n-C8_0ACP) -> CO2 + 3-Oxodecanoyl-[acyl-carrier protein] + acyl carrier protein in the cytosol. 3-oxoacyl-[acyl-carrier-protein] synthase (n-C10_0) (EC 2.3.1.86), no gene assigned.
- H+ + 3-Oxodecanoyl-[acyl-carrier protein] + Nicotinamide adenine dinucleotide phosphate - reduced <-> (R)-3-Hydroxydecanoyl-[acyl-carrier protein] + Nicotinamide adenine dinucleotide phosphate in the cytosol. 3-oxoacyl-[acyl-carrier-protein] reductase (n-C10_0) (EC 1.1.1.100, 2.3.1.-, 2.3.1.85), no gene assigned.
- (R)-3-Hydroxydecanoyl-[acyl-carrier protein] -> H2O + trans-Dec-2-enoyl-[acyl-carrier protein] in the cytosol. 3-hydroxyacyl-[acyl-carrier-protein] dehydratase (n-C10_0) (EC 2.3.1.-, 2.3.1.85, 2.3.1.86), no gene assigned.
- H+ + trans-Dec-2-enoyl-[acyl-carrier protein] + Nicotinamide adenine dinucleotide phosphate - reduced -> Nicotinamide adenine dinucleotide phosphate + Decanoyl-ACP (n-C10_0ACP) in the cytosol. enoyl-[acyl-carrier-protein] reductase (NADPH) (n-C10_0) (EC 2.3.1.86), no gene assigned.
- H+ + Malonyl-[acyl-carrier protein] + Decanoyl-ACP (n-C10_0ACP) -> CO2 + 3-Oxododecanoyl-[acyl-carrier protein] + acyl carrier protein in the cytosol. 3-oxoacyl-[acyl-carrier-protein] synthase (n-C12_0) (EC 2.3.1.86), no gene assigned.
- H+ + Nicotinamide adenine dinucleotide phosphate - reduced + 3-Oxododecanoyl-[acyl-carrier protein] <-> (R)-3-Hydroxydodecanoyl-[acyl-carrier protein] + Nicotinamide adenine dinucleotide phosphate in the cytosol. 3-oxoacyl-[acyl-carrier-protein] reductase (n-C12_0) (EC 1.1.1.100, 2.3.1.-, 2.3.1.85), no gene assigned.
- (R)-3-Hydroxydodecanoyl-[acyl-carrier protein] -> H2O + trans-Dodec-2-enoyl-[acyl-carrier protein] in the cytosol. 3-hydroxyacyl-[acyl-carrier-protein] dehydratase (n-C12_0) (EC 2.3.1.-, 2.3.1.85, 2.3.1.86), no gene assigned.
- H+ + trans-Dodec-2-enoyl-[acyl-carrier protein] + Nicotinamide adenine dinucleotide phosphate - reduced -> Nicotinamide adenine dinucleotide phosphate + Dodecanoyl-ACP (n-C12_0ACP) in the cytosol. enoyl-[acyl-carrier-protein] reductase (NADPH) (n-C12_0) (EC 2.3.1.86), no gene assigned.
- H+ + Malonyl-[acyl-carrier protein] + Dodecanoyl-ACP (n-C12_0ACP) -> CO2 + 3-Oxotetradecanoyl-[acyl-carrier protein] + acyl carrier protein in the cytosol. 3-oxoacyl-[acyl-carrier-protein] synthase (n-C14_0) (EC 2.3.1.86), no gene assigned.
- H+ + Nicotinamide adenine dinucleotide phosphate - reduced + 3-Oxotetradecanoyl-[acyl-carrier protein] -> (R)-3-Hydroxytetradecanoyl-[acyl-carrier protein] + Nicotinamide adenine dinucleotide phosphate in the cytosol. 3-oxoacyl-[acyl-carrier-protein] reductase (n-C14_0) (EC 1.1.1.100, 2.3.1.-, 2.3.1.85), no gene assigned.
- (R)-3-Hydroxytetradecanoyl-[acyl-carrier protein] -> H2O + trans-Tetradec-2-enoyl-[acyl-carrier protein] in the cytosol. 3-hydroxyacyl-[acyl-carrier-protein] dehydratase (n-C14_0) (EC 2.3.1.-, 2.3.1.85, 2.3.1.86), no gene assigned.
- H+ + trans-Tetradec-2-enoyl-[acyl-carrier protein] + Nicotinamide adenine dinucleotide phosphate - reduced -> Nicotinamide adenine dinucleotide phosphate + Myristoyl-ACP (n-C14_0ACP) in the cytosol. enoyl-[acyl-carrier-protein] reductase (NADPH) (n-C14_0) (EC 2.3.1.86), no gene assigned.
- H+ + Malonyl-[acyl-carrier protein] + Myristoyl-ACP (n-C14_0ACP) -> CO2 + 3-Oxohexadecanoyl-[acyl-carrier protein] + acyl carrier protein in the cytosol. 3-oxoacyl-[acyl-carrier-protein] synthase (n-C16_0) (EC 2.3.1.86), no gene assigned.
- H+ + Nicotinamide adenine dinucleotide phosphate - reduced + 3-Oxohexadecanoyl-[acyl-carrier protein] <-> R-3-hydroxypalmitoyl-[acyl-carrier protein] + Nicotinamide adenine dinucleotide phosphate in the cytosol. 3-oxoacyl-[acyl-carrier-protein] reductase (n-C16_0) (EC 1.1.1.100, 2.3.1.-, 2.3.1.85), no gene assigned.
- R-3-hydroxypalmitoyl-[acyl-carrier protein] -> H2O + trans-Hexadec-2-enoyl-[acyl-carrier protein] in the cytosol. 3-hydroxyacyl-[acyl-carrier-protein] dehydratase (n-C16_0) (EC 2.3.1.-, 2.3.1.85, 2.3.1.86), no gene assigned.
- H+ + trans-Hexadec-2-enoyl-[acyl-carrier protein] + Nicotinamide adenine dinucleotide phosphate - reduced -> Nicotinamide adenine dinucleotide phosphate + Palmitoyl-ACP (n-C16_0ACP) in the cytosol. enoyl-[acyl-carrier-protein] reductase (NADPH) (n-C16_0) (EC 1.3.1.10), no gene assigned.
- H+ + Malonyl-[acyl-carrier protein] + Palmitoyl-ACP (n-C16_0ACP) -> CO2 + 3-Oxooctadecanoyl-[acyl-carrier protein] + acyl carrier protein in the cytosol. 3-oxoacyl-[acyl-carrier-protein] synthase (n-C18_0) (EC 2.3.1.41), no gene assigned.
- H+ + Nicotinamide adenine dinucleotide phosphate - reduced + 3-Oxooctadecanoyl-[acyl-carrier protein] -> (R)-3-Hydroxyoctadecanoyl-[acyl-carrier protein] + Nicotinamide adenine dinucleotide phosphate in the cytosol. 3-oxoacyl-[acyl-carrier-protein] reductase (n-C18_0) (EC 1.1.1.100), no gene assigned.
- (R)-3-Hydroxyoctadecanoyl-[acyl-carrier protein] -> H2O + trans-octadec-2-enoyl-[acyl-carrier protein] in the cytosol. 3-hydroxyacyl-[acyl-carrier-protein] dehydratase (n-C18_0) (EC 2.3.1.-, 4.2.1.-, 4.2.1.61), no gene assigned.
- H+ + trans-octadec-2-enoyl-[acyl-carrier protein] + Nicotinamide adenine dinucleotide phosphate - reduced -> Nicotinamide adenine dinucleotide phosphate + Octadecanoyl-ACP (n-C18_0ACP) in the cytosol. enoyl-[acyl-carrier-protein] reductase (NADPH) (n-C18_0) (EC 1.3.1.10), no gene assigned.
- trans-Dec-2-enoyl-[acyl-carrier protein] <-> cis-dec-3-enoyl-[acyl-carrier protein] (n-C10_1) in the cytosol. trans-2-decenoyl-ACP isomerase, no gene assigned.
- H+ + Malonyl-[acyl-carrier protein] + cis-dec-3-enoyl-[acyl-carrier protein] (n-C10_1) -> CO2 + 3-oxo-cis-dodec-5-enoyl-[acyl-carrier protein] + acyl carrier protein in the cytosol. 3-oxoacyl-[acyl-carrier-protein] synthase (n-C12_1) (EC 2.3.1.41), no gene assigned.
- H+ + Nicotinamide adenine dinucleotide phosphate - reduced + 3-oxo-cis-dodec-5-enoyl-[acyl-carrier protein] -> (R)-3-hydroxy-cis-dodec-5-enoyl-[acyl-carrier protein] + Nicotinamide adenine dinucleotide phosphate in the cytosol. 3-oxoacyl-[acyl-carrier-protein] reductase (n-C12_1) (EC 1.1.1.100), no gene assigned.
- (R)-3-hydroxy-cis-dodec-5-enoyl-[acyl-carrier protein] -> H2O + trans-3-cis-5-dodecenoyl-[acyl-carrier protein] in the cytosol. 3-hydroxyacyl-[acyl-carrier-protein] dehydratase (n-C12_1) (EC 4.2.1.61), no gene assigned.
- H+ + trans-3-cis-5-dodecenoyl-[acyl-carrier protein] + Nicotinamide adenine dinucleotide phosphate - reduced -> Nicotinamide adenine dinucleotide phosphate + cis-dodec-5-enoyl-[acyl-carrier protein] (n-C12_1) in the cytosol. enoyl-[acyl-carrier-protein] reductase (NADPH) (n-C12_1) (EC 1.3.1.10), no gene assigned.
- H+ + Malonyl-[acyl-carrier protein] + cis-dodec-5-enoyl-[acyl-carrier protein] (n-C12_1) -> CO2 + 3-oxo-cis-myristol-7-eoyl-[acyl-carrier protein] + acyl carrier protein in the cytosol. 3-oxoacyl-[acyl-carrier-protein] synthase (n-C14_1) (EC 2.3.1.41), no gene assigned.
- H+ + Nicotinamide adenine dinucleotide phosphate - reduced + 3-oxo-cis-myristol-7-eoyl-[acyl-carrier protein] -> (R)-3-hydroxy-cis-myristol-7-eoyl-[acyl-carrier protein] + Nicotinamide adenine dinucleotide phosphate in the cytosol. 3-oxoacyl-[acyl-carrier-protein] reductase (n-C14_1) (EC 1.1.1.100), no gene assigned.
- (R)-3-hydroxy-cis-myristol-7-eoyl-[acyl-carrier protein] -> H2O + trans-3-cis-7-myristoleoyl-[acyl-carrier protein] in the cytosol. 3-hydroxyacyl-[acyl-carrier-protein] dehydratase (n-C14_1) (EC 4.2.1.61), no gene assigned.
- H+ + trans-3-cis-7-myristoleoyl-[acyl-carrier protein] + Nicotinamide adenine dinucleotide phosphate - reduced -> Nicotinamide adenine dinucleotide phosphate + cis-tetradec-7-enoyl-[acyl-carrier protein] (n-C14_1) in the cytosol. enoyl-[acyl-carrier-protein] reductase (NADPH) (n-C14_1) (EC 1.3.1.10), no gene assigned.
- H+ + Malonyl-[acyl-carrier protein] + cis-tetradec-7-enoyl-[acyl-carrier protein] (n-C14_1) -> CO2 + 3-oxo-cis-palm-9-eoyl-[acyl-carrier protein] + acyl carrier protein in the cytosol. 3-oxoacyl-[acyl-carrier-protein] synthase (n-C16_1) (EC 2.3.1.41), no gene assigned.
- H+ + Nicotinamide adenine dinucleotide phosphate - reduced + 3-oxo-cis-palm-9-eoyl-[acyl-carrier protein] -> (R)-3-hydroxy-cis-palm-9-eoyl-[acyl-carrier protein] + Nicotinamide adenine dinucleotide phosphate in the cytosol. 3-oxoacyl-[acyl-carrier-protein] reductase (n-C16_1) (EC 1.1.1.100), no gene assigned.
- (R)-3-hydroxy-cis-palm-9-eoyl-[acyl-carrier protein] -> H2O + trans-3-cis-9-palmitoleoyl-[acyl-carrier protein] in the cytosol. 3-hydroxyacyl-[acyl-carrier-protein] dehydratase (n-C16_1) (EC 4.2.1.61), no gene assigned.
- H+ + trans-3-cis-9-palmitoleoyl-[acyl-carrier protein] + Nicotinamide adenine dinucleotide phosphate - reduced -> Nicotinamide adenine dinucleotide phosphate + cis-hexadec-9-enoyl-[acyl-carrier protein] (n-C16_1) in the cytosol. enoyl-[acyl-carrier-protein] reductase (NADPH) (n-C16_1) (EC 1.3.1.10), no gene assigned.
- H+ + Malonyl-[acyl-carrier protein] + cis-hexadec-9-enoyl-[acyl-carrier protein] (n-C16_1) -> CO2 + 3-oxo-cis-vacc-11-enoyl-[acyl-carrier protein] + acyl carrier protein in the cytosol. 3-oxoacyl-[acyl-carrier-protein] synthase (n-C18_1) (EC 2.3.1.179), no gene assigned.
- H+ + Nicotinamide adenine dinucleotide phosphate - reduced + 3-oxo-cis-vacc-11-enoyl-[acyl-carrier protein] -> (R)-3-hydroxy-cis-vacc-11-enoyl-[acyl-carrier protein] + Nicotinamide adenine dinucleotide phosphate in the cytosol. 3-oxoacyl-[acyl-carrier-protein] reductase (n-C18_1) (EC 1.1.1.100), no gene assigned.
- (R)-3-hydroxy-cis-vacc-11-enoyl-[acyl-carrier protein] -> H2O + trans-3-cis-11-vacceoyl-[acyl-carrier protein] in the cytosol. 3-hydroxyacyl-[acyl-carrier-protein] dehydratase (n-C18_1) (EC 4.2.1.61), no gene assigned.
- H+ + trans-3-cis-11-vacceoyl-[acyl-carrier protein] + Nicotinamide adenine dinucleotide phosphate - reduced -> Nicotinamide adenine dinucleotide phosphate + cis-octadec-11-enoyl-[acyl-carrier protein] (n-C18_1) in the cytosol. enoyl-[acyl-carrier-protein] reductase (NADPH) (n-C18_1) (EC 1.3.1.10), no gene assigned.
- ATP + 2 D-Alanine <-> ADP + H+ + Phosphate + D-Alanyl-D-alanine in the cytosol. D-alanine-D-alanine ligase (reversible) (EC 6.3.2.4), no gene assigned.
- ATP + D-Alanyl-D-alanine + UDP-N-acetylmuramoyl-L-alanyl-D-gamma-glutamyl-meso-2,6-diaminopimelate -> ADP + H+ + Phosphate + UDP-N-acetylmuramoyl-L-alanyl-D-glutamyl-meso-2,6-diaminopimeloyl-D-alanyl-D-alanine in the cytosol. UDP-N-acetylmuramoyl-L-alanyl-D-glutamyl-meso-2,6-diaminopimeloyl-D-alanyl-D-alanine synthetase (EC 6.3.2.10), no gene assigned.
- Undecaprenyl phosphate + UDP-N-acetylmuramoyl-L-alanyl-D-glutamyl-meso-2,6-diaminopimeloyl-D-alanyl-D-alanine -> UMP + Undecaprenyl-diphospho-N-acetylmuramoyl-L-alanyl-D-glutamyl-meso-2,6-diaminopimeloyl-D-alanyl-D-alanine in the cytosol. phospho-N-acetylmuramoyl-pentapeptide-transferase (meso-2,6-diaminopimelate) (EC 2.7.8.13), no gene assigned.
- Undecaprenyl-diphospho-N-acetylmuramoyl-L-alanyl-D-glutamyl-meso-2,6-diaminopimeloyl-D-alanyl-D-alanine + UDP-N-acetyl-D-glucosamine -> H+ + UDP + Undecaprenyl-diphospho-N-acetylmuramoyl-(N-acetylglucosamine)-L-ala-D-glu-meso-2,6-diaminopimeloyl-D-ala-D-ala in the cytosol. UDP-N-acetylglucosamine-N-acetylmuramyl-(pentapeptide)pyrophosphoryl-undecaprenol N-acetylglucosamine transferase (EC 2.4.1.227), no gene assigned.
- H+ + GDP + D-Mannose 1-phosphate -> Phosphate + GDP-D-mannose in the cytosol. mannose-1-phosphate guanylyltransferase(GDP) (EC 2.7.7.22), no gene assigned.
- GDP-D-mannose -> H2O + GDP-4-dehydro-6-deoxy-D-mannose in the cytosol. GDP-D-mannose dehydratase (EC 4.2.1.47), no gene assigned.
- H2O + Undecaprenyl diphosphate -> H+ + Phosphate + Undecaprenyl phosphate in the cytosol. undecaprenyl-diphosphatase, no gene assigned.
- H+ + dTTP + D-Glucose 1-phosphate -> Diphosphate + dTDPglucose in the cytosol. glucose-1-phosphate thymidylyltransferase (EC 2.7.7.24), no gene assigned.
- dTDPglucose -> H2O + dTDP-4-dehydro-6-deoxy-D-glucose in the cytosol. dTDPglucose 4,6-dehydratase (EC 4.2.1.46), no gene assigned.
- dTDP-4-dehydro-6-deoxy-D-glucose -> dTDP-4-dehydro-6-deoxy-L-mannose in the cytosol. dTDP-4-dehydrorhamnose 3,5-epimerase (EC 5.1.3.13), no gene assigned.
- H+ + Nicotinamide adenine dinucleotide phosphate - reduced + dTDP-4-dehydro-6-deoxy-L-mannose -> Nicotinamide adenine dinucleotide phosphate + dTDP-L-rhamnose in the cytosol. dTDP-4-dehydrorhamnose reductase (EC 1.1.1.133), no gene assigned.
- H2O + 1D-myo-Inositol 1-phosphate -> Phosphate + myo-Inositol in the cytosol. myo-inositol 1-phosphatase (EC 3.1.3.25), no gene assigned.
- Acetyl-CoA + D-Glucosamine 1-phosphate -> H+ + Coenzyme A + N-Acetyl-D-glucosamine 1-phosphate in the cytosol. glucosamine-1-phosphate N-acetyltransferase (EC 2.3.1.157, 2.3.1.4), no gene assigned.
- H+ + UTP + N-Acetyl-D-glucosamine 1-phosphate -> Diphosphate + UDP-N-acetyl-D-glucosamine in the cytosol. UDP-N-acetylglucosamine diphosphorylase (EC 2.7.7.23), no gene assigned.
- Phosphoenolpyruvate + UDP-N-acetyl-D-glucosamine -> Phosphate + UDP-N-acetyl-3-O-(1-carboxyvinyl)-D-glucosamine in the cytosol. UDP-N-acetylglucosamine 1-carboxyvinyltransferase (EC 2.5.1.7), no gene assigned.
- H+ + Nicotinamide adenine dinucleotide phosphate - reduced + UDP-N-acetyl-3-O-(1-carboxyvinyl)-D-glucosamine -> Nicotinamide adenine dinucleotide phosphate + UDP-N-acetylmuramate in the cytosol. UDP-N-acetylenolpyruvoylglucosamine reductase (EC 1.3.1.98), no gene assigned.
- ATP + L-Alanine + UDP-N-acetylmuramate -> ADP + H+ + Phosphate + UDP-N-acetylmuramoyl-L-alanine in the cytosol. UDP-N-acetylmuramoyl-L-alanine synthetase (EC 6.3.2.8), no gene assigned.
- ATP + D-Glutamate + UDP-N-acetylmuramoyl-L-alanine -> ADP + H+ + Phosphate + UDP-N-acetylmuramoyl-L-alanyl-D-glutamate in the cytosol. UDP-N-acetylmuramoyl-L-alanyl-D-glutamate synthetase (EC 6.3.2.9), no gene assigned.
- ATP + meso-2,6-Diaminoheptanedioate + UDP-N-acetylmuramoyl-L-alanyl-D-glutamate -> ADP + H+ + Phosphate + UDP-N-acetylmuramoyl-L-alanyl-D-gamma-glutamyl-meso-2,6-diaminopimelate in the cytosol. UDP-N-acetylmuramoyl-L-alanyl-D-glutamyl-meso-2,6-diaminopimelate synthetase (EC 6.3.2.13), no gene assigned.

Subsystem: Cell Envelope Biosynthesis